AGORA2 Enterococcus faecalis B2670: Inositol phosphate metabolism
Organism: Enterococcus faecalis B2670
3 reactions and 1 gene.

reaction | equation | compartment | EC | gene rule | PMID
Myo-Inositol 1-Phosphatase | H2O + 1D-myo-inositol 1-phosphate(2-) → myo-inositol + phosphate | cytosol | 3.1.3.25 | SOG_RS14360 | -
Myo-Inositol 3-Phosphatase | H2O + 1D-myo-inositol 3-phosphate(2-) → myo-inositol + phosphate | cytosol | 3.1.3.25 | SOG_RS14360 | -
Myo-Inositol 4-Phosphatase | H2O + 1D-myo-inositol 4-phosphate(2-) → myo-inositol + phosphate | cytosol | 3.1.3.25 | SOG_RS14360 | -